Phenylalanine metabolism in Enterococcus faecium NRRL B-2354
Subsystem of Path2Models BMID000000142790, a genome-scale metabolic model of Enterococcus faecium NRRL B-2354. It holds 3 reactions and 3 genes.
The model assigns no subsystems; reactions are grouped by the KEGG pathway of their KEGG reaction, so a group may be only a fragment of its pathway. Arrows are two-way because the pipeline did not curate directions.

- H(+) + H2O + 2-phenylacetamide <=> H(+) + NH4(+) + phenylacetate in the intracellular. 2-phenylacetamide amidohydrolase (EC 3.5.1.4), encoded by M7W_1925.
- benzoate + glycine <=> N-benzoylglycine + H2O in the intracellular. N-Benzoylglycine amidohydrolase (EC 3.5.1.32), encoded by M7W_647.
- H(+) + NADH(2-) + acetyl-CoA(4-) <=> CoA + acetaldehyde + NAD(+) in the intracellular. acetaldehyde:NAD+ oxidoreductase (CoA-acetylating) (EC 1.2.1.10), encoded by M7W_427.